One subsystem of 1196172.3 (emmamglass/PATHGENN), a genome-scale metabolic model of Listeria monocytogenes serotype 4b str. 02-1289: 25 reactions and 34 genes.
The model file names no subsystems; reactions are grouped by the subsystem or pathway that their identifiers have in BiGG, VMH, KEGG or MetaCyc, so a group may be only a fragment of its pathway.
Identifiers like lmf:LMOf2365_2518 are KEGG genes, often of other species, which seem to stand in for this genome's matching genes.

1. ATP:L-homoserine O-phosphotransferase, EC 2.7.1.39
   L-Homoserine + ATP -> O-Phospho-L-homoserine + ADP + H+  (cytosol)
   Genes: lmf:LMOf2365_2518

2. O-Phospho-L-homoserine phospho-lyase (adding water), EC 4.2.3.1, 4.2.99.2
   H2O + O-Phospho-L-homoserine -> L-Threonine + Phosphate  (cytosol)
   Genes: lmf:LMOf2365_2519

3. Threonine Aldolase, EC 4.1.2.5
   L-Threonine <-> Glycine + Acetaldehyde  (cytosol)
   Genes: lcp:LC55x_3629

4. Rxn0-5234.M.Chlamyexp.L-Allo-Threonine, EC 4.1.2.48, 4.1.2.49, 4.1.2.5
   L-Allothreonine <-> Glycine + Acetaldehyde  (cytosol)
   Genes: lcp:LC55x_3629

5. 5,10-Methylenetetrahydrofolate:glycine hydroxymethyltransferase, EC 2.1.2.1
   L-Serine + Tetrahydrofolate <-> H2O + Glycine + 5-10-Methylenetetrahydrofolate  (cytosol)
   Genes: rgl:CS053_14505 or lmf:LMOf2365_2512

6. Glycine-Cleavage Complex (Lipoylprotein), Mitochondrial, EC 1.4.4.2
   Glycine + H+ + Lipoylprotein <-> CO2 + S-Aminomethyldihydrolipoylprotein  (cytosol)
   Genes: lmog:BN389_13740 or lmf:LMOf2365_1366

7. S-Aminomethyldihydrolipoylprotein:(6S)-Tetrahydrofolate Aminomethyltransferase (Ammonia-Forming), EC 2.1.2.10
   S-Aminomethyldihydrolipoylprotein + Tetrahydrofolate <-> Dihydrolipolprotein + NH3 + 5-10-Methylenetetrahydrofolate  (cytosol)
   Genes: lmf:LMOf2365_1365

8. dihydrolipoylprotein:NAD+ oxidoreductase, EC 1.8.1.4
   NAD + Dihydrolipolprotein <-> Lipoylprotein + NADH + H+  (cytosol)
   Genes: lmoe:BN418_1273 or lmf:LMOf2365_1388

9. L-serine dehydratase, EC 4.3.1.19
   L-Threonine -> NH3 + 2-Oxobutyrate  (cytosol)
   Genes: lmf:LMOf2365_2014

10. L-O-Phosphoserine phosphohydrolase, EC 3.1.3.3
   phosphoserine + H2O -> Phosphate + L-Serine  (cytosol)
   Genes: paee:R70331_02005 or fpl:Ferp_0598 or bsy:I653_06750 or obj:EIO64_02585

11. Tryptophan Synthase, EC 4.2.1.20
   L-Serine + Indoleglycerol phosphate <-> H2O + L-Tryptophan + Glyceraldehyde3-phosphate  (cytosol)
   Genes: lmf:LMOf2365_1650 or lmf:LMOf2365_1649

12. L-Serine Hydro-Lyase (Adding Hydrogen Sulfide, L-Cysteine-Forming), EC 4.2.1.22
   L-Serine + H+ + H2S <-> H2O + L-Cysteine  (cytosol)
   Genes: pbf:CFX0092_A0187

13. CYSTATHIONINE-BETA-SYNTHASE-RXN, EC 4.2.1.22
   L-Serine + Homocysteine <-> H2O + (2R)-2-azaniumyl-4-{[(2R)-2-azaniumyl-2-carboxylatoethyl]sulfanyl}butanoate  (cytosol)
   Genes: pbf:CFX0092_A0187

14. L-Serine Ammonia-Lyase, EC 4.2.1.13, 4.3.1.17, 4.3.1.19
   L-Serine -> NH3 + Pyruvate  (cytosol)
   Genes: lmf:LMOf2365_2014 or lmf:LMOf2365_1840 or lmn:LM5578_2015

15. D-Glycerate Dehydrogenase, EC 1.1.1.26, 1.1.1.29, 1.1.1.81
   Glycerate + NAD <-> Hydroxypyruvate + NADH + H+  (cytosol)
   Genes: lmf:LMOf2365_0095 or kge:TQ33_0084

16. Creatine amidinohydrolase, EC 3.5.3.3
   Creatine + H2O -> Urea + Sarcosine  (cytosol)
   Genes: mamo:A6B35_32655 or sace:GIY23_15095

17. Homoserine Dehydrogenase, EC 1.1.1.3
   NAD + L-Homoserine <-> NADH + H+ + L-Aspartate4-semialdehyde  (cytosol)
   Genes: lmf:LMOf2365_2520

18. Aspartate-Semialdehyde Dehydrogenase, EC 1.2.1.11
   4-Phospho-L-aspartate + NADPH + H+ <-> L-Aspartate4-semialdehyde + NADP + Phosphate  (cytosol)
   Genes: kci:CKCE_0405 or lmf:LMOf2365_1456

19. Homoserine Dehydrogenase, EC 1.1.1.3
   NADP + L-Homoserine <-> NADPH + H+ + L-Aspartate4-semialdehyde  (cytosol)
   Genes: lmf:LMOf2365_2520

20. Betaine-Aldehyde Dehydrogenase, EC 1.2.1.8
   Betaine aldehyde + H2O + NAD <-> BET + NADH + 2 H+  (cytosol)
   Genes: apra:G3A50_06285

21. P-Cumic Alcohol:Nadp+ Oxidoreductase, EC 1.2.1.8
   H2O + NADP + Betaine aldehyde <-> NADPH + 2 H+ + BET  (cytosol)
   Genes: apra:G3A50_06285

22. 3Php Transaminase, EC 2.6.1.52
   2-Oxoglutarate + phosphoserine <-> 3-Phosphonooxypyruvate + L-Glutamate  (cytosol)
   Genes: lmf:LMOf2365_2816

23. Phosphoglycerate Dehydrogenase, EC 1.1.1.95
   NAD + 3-Phosphoglycerate <-> NADH + H+ + 3-Phosphonooxypyruvate  (cytosol)
   Genes: lmc:Lm4b_02797

24. Aspartate Kinase, EC 2.7.2.4
   ATP + L-Aspartate <-> ADP + 4-Phospho-L-aspartate  (cytosol)
   Genes: lmf:LMOf2365_2345 or lmf:LMOf2365_1244 or lmf:LMOf2365_1455

25. N2-acetyl-L-2,4-diaminobutanoate amidohydrolase, EC 3.5.1.-, 3.5.1.125
   (2S)-2-acetamido-4-aminobutanoate + H2O <-> L-2,4-Diaminobutyrate + Acetate  (cytosol)
   Genes: daa:AKL17_0185

Genes: lmf:LMOf2365_2518, paee:R70331_02005, fpl:Ferp_0598, bsy:I653_06750, obj:EIO64_02585, lmf:LMOf2365_2519, kci:CKCE_0405, lmf:LMOf2365_1456, lmf:LMOf2365_1650, lmf:LMOf2365_1649, lmf:LMOf2365_0095, kge:TQ33_0084, lcp:LC55x_3629, rgl:CS053_14505, lmf:LMOf2365_2512, mamo:A6B35_32655, sace:GIY23_15095, pbf:CFX0092_A0187, lmf:LMOf2365_1365, lmf:LMOf2365_2014, lmf:LMOf2365_1840, lmn:LM5578_2015, lmf:LMOf2365_2520, apra:G3A50_06285, lmf:LMOf2365_2816, lmf:LMOf2365_2345, lmf:LMOf2365_1244, lmf:LMOf2365_1455, lmoe:BN418_1273, lmf:LMOf2365_1388, daa:AKL17_0185, lmc:Lm4b_02797, lmog:BN389_13740, lmf:LMOf2365_1366

Subsystem: Glycine, serine and threonine metabolism